Metabolic pathways - Thauera chlorobenzoica (part 6 of 8)
KEGG pathway tcl01100
Organism: Thauera chlorobenzoica (Prokaryotes > Bacteria > Betaproteobacteria > Thauera)
Derived from the reference map by orthology, which does not show that the pathway is active here.

Further reactions:
- Glutaryl-CoA <=> Crotonoyl-CoA. Glutaryl-CoA + Electron-transferring flavoprotein <=> Crotonoyl-CoA + Reduced electron-transferring flavoprotein + CO2 (R02488, EC 1.3.8.6). Catalysed by glutaryl-CoA dehydrogenase: Tchl_3005.
- L-2-Aminoadipate 6-semialdehyde <=> L-2-Aminoadipate (R13037). Catalysed by L-aminoadipate-semialdehyde dehydrogenase: Tchl_1185.
- alpha-D-Glucose 6-phosphate <=> beta-D-Glucose 6-phosphate (R02739, EC 5.1.3.15, 5.3.1.9). Catalysed by glucose-6-phosphate 1-epimerase: Tchl_2639; glucose-6-phosphate isomerase: Tchl_2419.
- 2-Phosphoglycolate <=> Glycolate. 2-Phosphoglycolate + H2O <=> Glycolate + Orthophosphate (R01334, EC 3.1.3.18). Catalysed by phosphoglycolate phosphatase: Tchl_0654, Tchl_1852, Tchl_2382.
- Glycolate + Oxygen <=> Glyoxylate + Hydrogen peroxide (R00475, EC 1.1.3.15). Catalysed by glycolate dehydrogenase FAD-linked subunit: Tchl_1866; glycolate dehydrogenase FAD-binding subunit: Tchl_1868; glycolate dehydrogenase iron-sulfur subunit: Tchl_1869.
- Uridine <=> alpha-D-Ribose 1-phosphate. Uridine + Orthophosphate <=> Uracil + alpha-D-Ribose 1-phosphate (R01876, EC 2.4.2.2). Catalysed by purine/pyrimidine-nucleoside phosphorylase: Tchl_2523.
- D-Ribulose 1-phosphate <=> Glycerone phosphate. D-Ribulose 1-phosphate <=> Glycerone phosphate + Glycolaldehyde (R12696, EC 4.1.2.17). Catalysed by L-fuculose-phosphate aldolase: Tchl_1808.
- 1,4-Dihydroxy-2-naphthoate + all-trans-Polyprenyl diphosphate <=> Demethylmenaquinol. all-trans-Polyprenyl diphosphate + 1,4-Dihydroxy-2-naphthoate <=> Demethylmenaquinol + Diphosphate + CO2 (R10757, EC 2.5.1.74). Catalysed by 1,4-dihydroxy-2-naphthoate polyprenyltransferase: Tchl_1266.
- Demethylmenaquinol <=> Menaquinol. Demethylmenaquinol + S-Adenosyl-L-methionine <=> Menaquinol + S-Adenosyl-L-homocysteine (R09736, EC 2.1.1.163). Catalysed by demethylmenaquinone methyltransferase / 2-methoxy-6-polyprenyl-1,4-benzoquinol methylase: Tchl_0129.
- UDP-glucose <=> UDP-glucuronate. UDP-glucose + H2O + 2 NAD+ <=> UDP-glucuronate + 2 NADH + 2 H+ (R00286, EC 1.1.1.22). Catalysed by UDPglucose 6-dehydrogenase: Tchl_0406.
- trans-3-Hydroxycinnamate <=> trans-2,3-Dihydroxycinnamate. trans-3-Hydroxycinnamate + Oxygen + NADH + H+ <=> trans-2,3-Dihydroxycinnamate + H2O + NAD+ (R06787, EC 1.14.13.127). Catalysed by 3-(3-hydroxy-phenyl)propionate hydroxylase: Tchl_0093, Tchl_1491.
- p-Tolualdehyde <=> Toluate. p-Tolualdehyde + NADP+ + H2O <=> Toluate + NADPH + H+ (R05289, EC 1.2.1.28). Catalysed by benzaldehyde dehydrogenase (NAD): Tchl_1563, Tchl_1595.
- 2-Methylbenzaldehyde <=> o-Toluate. 2-Methylbenzaldehyde + NADP+ + H2O <=> o-Toluate + NADPH + H+ (R05663, EC 1.2.1.28). Catalysed by benzaldehyde dehydrogenase (NAD): Tchl_1563, Tchl_1595.
- 3-Methylbenzaldehyde <=> m-Methylbenzoate. 3-Methylbenzaldehyde + NADP+ + H2O <=> m-Methylbenzoate + NADPH + H+ (R05664, EC 1.2.1.28). Catalysed by benzaldehyde dehydrogenase (NAD): Tchl_1563, Tchl_1595.
- Coproporphyrin III <=> Fe-coproporphyrin III. Fe-coproporphyrin III + 2 H+ <=> Coproporphyrin III + Fe2+ (R11329, EC 4.99.1.9). Catalysed by protoporphyrin/coproporphyrin ferrochelatase: Tchl_2961.
- Pyruvate <=> L-Alanine. L-Alanine + 2-Oxoglutarate <=> Pyruvate + L-Glutamate (R00258, EC 2.6.1.2). Catalysed by alanine-synthesizing transaminase: Tchl_2627.
- Anthraniloyl-CoA <=> 2-Methylquinolin-4-ol. Anthraniloyl-CoA + 2 Malonyl-CoA <=> 2-Methylquinolin-4-ol + 3 CO2 + 3 CoA (R12049, EC 2.3.1.-). Catalysed by acyl carrier protein: Tchl_0744, Tchl_0746, Tchl_2391.
- Indoleglycerol phosphate <=> Indole. Indoleglycerol phosphate <=> Indole + D-Glyceraldehyde 3-phosphate (R02340, EC 4.2.1.20). Catalysed by tryptophan synthase alpha chain: Tchl_3355; tryptophan synthase beta chain: Tchl_3356; tryptophan synthase beta chain: Tchl_0541.
- Acetate <=> Acetyl-CoA. ATP + Acetate + CoA <=> AMP + Diphosphate + Acetyl-CoA (R00235, EC 6.2.1.1). Catalysed by acetyl-CoA synthetase: Tchl_1007, Tchl_2541.
- 5,10-Methylenetetrahydrofolate <=> 5-Methyltetrahydrofolate. 5-Methyltetrahydrofolate + NAD+ <=> 5,10-Methylenetetrahydrofolate + NADH + H+ (R07168, EC 1.5.1.54). Catalysed by methylenetetrahydrofolate reductase (NADH): Tchl_0459, Tchl_2703.
- Thiamin monophosphate <=> Thiamine. Thiamin monophosphate + H2O <=> Thiamine + Orthophosphate (R02135, EC 3.1.3.100). Catalysed by ribosome biogenesis GTPase / thiamine phosphate phosphatase: Tchl_2279.
- L-Threonine <=> 2-Oxobutanoate. L-Threonine <=> 2-Oxobutanoate + Ammonia (R00996, EC 4.3.1.19). Catalysed by threonine dehydratase: Tchl_1527.
- 7,8-Dihydroneopterin 3'-triphosphate <=> 6-Pyruvoyltetrahydropterin. 7,8-Dihydroneopterin 3'-triphosphate <=> 6-Pyruvoyltetrahydropterin + Triphosphate (R04286, EC 4.2.3.12). Catalysed by 6-pyruvoyltetrahydropterin/6-carboxytetrahydropterin synthase: Tchl_1049.
- (2R)-3-Sulfolactate <=> 3-Sulfopyruvate. (2R)-3-Sulfolactate + NAD+ <=> 3-Sulfopyruvate + NADH + H+ (R07136, EC 1.1.1.37). Catalysed by malate dehydrogenase: Tchl_2315.
- D-Glyceraldehyde <=> D-Glycerate. D-Glyceraldehyde + H2O + Oxidized ferredoxin <=> D-Glycerate + H+ + Reduced ferredoxin (R08571, EC 1.2.7.5). Catalysed by aldehyde:ferredoxin oxidoreductase: Tchl_1915, Tchl_2117.
- 2-Hydroxy-5-carboxymethylmuconate semialdehyde <=> 5-Carboxymethyl-2-hydroxymuconate. 2-Hydroxy-5-carboxymethylmuconate semialdehyde + NAD+ + H2O <=> 5-Carboxymethyl-2-hydroxymuconate + NADH + H+ (R04418, EC 1.1.1.312). Catalysed by 2-hydroxy-4-carboxymuconate semialdehyde hemiacetal dehydrogenase: Tchl_1063.
- 2-Hydroxycyclohexane-1-carbonyl-CoA <=> 2-Oxocyclohexane-1-carbonyl-CoA. 2-Hydroxycyclohexane-1-carbonyl-CoA + NAD+ <=> 2-Oxocyclohexane-1-carbonyl-CoA + NADH + H+ (R05582, EC 1.1.1.-). Catalysed by 2-hydroxycyclohexanecarboxyl-CoA dehydrogenase: Tchl_2968.
- 1-Dephospho-KDO2-lipid A <=> 1-PEtN-KDO2-lipid A. Phosphatidylethanolamine + 1-Dephospho-KDO2-lipid A <=> Diacylglycerol + 1-PEtN-KDO2-lipid A (R12202, EC 2.7.8.43). Catalysed by lipid A ethanolaminephosphotransferase: Tchl_1216.
- 4'-Dephosphorylated 1-PEtN-KDO-lipid A <=> H. pylori KDO-lipid A. 4'-Dephosphorylated 1-PEtN-KDO-lipid A + H2O <=> H. pylori KDO-lipid A + (R)-3-(Tetradecanoyloxy)hexadecanoic acid (R12204, EC 3.1.1.-). Catalysed by lipid A 3-O-deacylase: Tchl_1300.
- L-Serine <=> Pyruvate. L-Serine <=> Pyruvate + Ammonia (R00220, EC 4.3.1.17, 4.3.1.19). Catalysed by L-serine dehydratase: Tchl_2264; threonine dehydratase: Tchl_1527.
- 8-Amino-7-(carboxyamino)nonanoate <=> Dethiobiotin. 8-Amino-7-(carboxyamino)nonanoate + ATP <=> Dethiobiotin + ADP + Orthophosphate (R12934, EC 6.3.3.3). Catalysed by dethiobiotin synthetase: Tchl_2756.
- CDP-4-dehydro-6-deoxy-D-glucose <=> CDP-4-dehydro-3,6-dideoxy-D-glucose. CDP-4-dehydro-3,6-dideoxy-D-glucose + NAD+ + H2O <=> CDP-4-dehydro-6-deoxy-D-glucose + NADH + H+ (R03391, EC 1.17.1.1). Catalysed by CDP-4-dehydro-6-deoxyglucose reductase, E3: Tchl_0473.
- CDP-4-dehydro-6-deoxy-D-glucose <=> CDP-4-dehydro-3,6-dideoxy-D-glucose. CDP-4-dehydro-3,6-dideoxy-D-glucose + NADP+ + H2O <=> CDP-4-dehydro-6-deoxy-D-glucose + NADPH + H+ (R03392, EC 1.17.1.1). Catalysed by CDP-4-dehydro-6-deoxyglucose reductase, E3: Tchl_0473.
- L-Histidine <=> Hercynine. L-Histidine + 3 S-Adenosyl-L-methionine + H+ <=> Hercynine + 3 S-Adenosyl-L-homocysteine (R01169, EC 2.1.1.44). Catalysed by L-histidine Nalpha-methyltransferase: Tchl_2727.
- 1D-myo-Inositol 3-phosphate <=> myo-Inositol. 1D-myo-Inositol 3-phosphate + H2O <=> myo-Inositol + Orthophosphate (R01187, EC 3.1.3.25). Catalysed by myo-inositol-1(or 4)-monophosphatase: Tchl_2798, Tchl_3337.
- (S)-Malate <=> Pyruvate + CO2. (S)-Malate + NADP+ <=> Pyruvate + CO2 + NADPH + H+ (R00216, EC 1.1.1.40). Catalysed by malate dehydrogenase (oxaloacetate-decarboxylating)(NADP+): Tchl_0793, Tchl_2018.
- Sulfate <=> Adenylyl sulfate. ATP + Sulfate <=> Diphosphate + Adenylyl sulfate (R00529, EC 2.7.7.4). Catalysed by sulfate adenylyltransferase subunit 1: Tchl_0696; sulfate adenylyltransferase subunit 2: Tchl_0697.
- 3'-Phosphoadenylyl sulfate <=> Sulfite. Thioredoxin + 3'-Phosphoadenylyl sulfate <=> Thioredoxin disulfide + Sulfite + Adenosine 3',5'-bisphosphate (R02021, EC 1.8.4.8). Catalysed by phosphoadenosine phosphosulfate reductase: Tchl_0699.
- Sulfite <=> Hydrogen sulfide. Hydrogen sulfide + 3 NADP+ + 3 H2O <=> Sulfite + 3 NADPH + 3 H+ (R00858, EC 1.8.1.2). Catalysed by sulfite reductase (NADPH) hemoprotein beta-component: Tchl_0701.
- UDP-alpha-D-galactose <=> UDP-glucose. UDP-glucose <=> UDP-alpha-D-galactose (R00291, EC 5.1.3.2). Catalysed by UDP-glucose 4-epimerase: Tchl_1778.
- 1-Acyl-sn-glycerol 3-phosphate <=> Phosphatidate. Phosphatidate + CoA <=> 1-Acyl-sn-glycerol 3-phosphate + Acyl-CoA (R02241, EC 2.3.1.51). Catalysed by 1-acyl-sn-glycerol-3-phosphate acyltransferase: Tchl_0607, Tchl_0843.
- Succinate semialdehyde <=> Succinate. Succinate semialdehyde + NAD+ + H2O <=> Succinate + NADH + H+ (R00713, EC 1.2.1.16). Catalysed by succinate-semialdehyde dehydrogenase / glutarate-semialdehyde dehydrogenase: Tchl_1477, Tchl_2992.
- Succinate semialdehyde <=> Succinate. Succinate semialdehyde + NADP+ + H2O <=> Succinate + NADPH + H+ (R00714, EC 1.2.1.16, 1.2.1.79). Catalysed by succinate-semialdehyde dehydrogenase / glutarate-semialdehyde dehydrogenase: Tchl_1477, Tchl_2992.
- Prephenate <=> L-Arogenate. Oxaloacetate + L-Arogenate <=> L-Aspartate + Prephenate (R01731, EC 2.6.1.57). Catalysed by aromatic-amino-acid transaminase: Tchl_2377.
- Benzaldehyde <=> Benzoate. Benzaldehyde + NAD+ + H2O <=> Benzoate + NADH + H+ (R01419, EC 1.2.1.28). Catalysed by benzaldehyde dehydrogenase (NAD): Tchl_1563, Tchl_1595.
- Siroheme <=> 12,18-Didecarboxysiroheme. Siroheme <=> 12,18-Didecarboxysiroheme + 2 CO2 (R12000, EC 4.1.1.111). Catalysed by siroheme decarboxylase: Tchl_2597, Tchl_2598, Tchl_2599.
- L-Arogenate <=> L-Phenylalanine. L-Arogenate <=> L-Phenylalanine + H2O + CO2 (R00691, EC 4.2.1.51). Catalysed by chorismate mutase / prephenate dehydratase: Tchl_2049.
- Nitrate <=> Nitrite. Nitrate + Hydroquinone <=> Nitrite + Quinone + H2O (R09497, EC 1.7.5.1). Catalysed by nitrate reductase / nitrite oxidoreductase, alpha subunit: Tchl_2559; nitrate reductase / nitrite oxidoreductase, beta subunit: Tchl_2560; nitrate reductase gamma subunit: Tchl_2562.
- D-Glucose 1-phosphate <=> D-Glucose 6-phosphate (R08639, EC 5.4.2.2). Catalysed by phosphomannomutase / phosphoglucomutase: Tchl_3291.
- Hexadecanoic acid <=> Palmitoyl-CoA. ATP + Hexadecanoic acid + CoA <=> AMP + Palmitoyl-CoA + Diphosphate (R01280, EC 6.2.1.3). Catalysed by long-chain-fatty-acid---CoA ligase: Tchl_1121, Tchl_3371.
- Ubiquinone + NADH + H+ => Ubiquinol + NAD+. Ubiquinone + NADH + H+ + 4 H+ <=> Ubiquinol + NAD+ + 4 H+ (R11945, EC 7.1.1.2). Catalysed by NADH-quinone oxidoreductase subunit A: Tchl_2931; NADH-quinone oxidoreductase subunit B: Tchl_2930; NADH-quinone oxidoreductase subunit C: Tchl_2929; NADH-quinone oxidoreductase subunit D: Tchl_2928; NADH-quinone oxidoreductase subunit E: Tchl_2927; NADH-quinone oxidoreductase subunit F: Tchl_2926; NADH-quinone oxidoreductase subunit G: Tchl_2925; NADH-quinone oxidoreductase subunit H: Tchl_2924; NADH-quinone oxidoreductase subunit I: Tchl_2923; NADH-quinone oxidoreductase subunit J: Tchl_2922; NADH-quinone oxidoreductase subunit K: Tchl_2921; NADH-quinone oxidoreductase subunit L: Tchl_2920; NADH-quinone oxidoreductase subunit M: Tchl_2919; NADH-quinone oxidoreductase subunit N: Tchl_2918.
- D-Ribose 5-phosphate <=> 5-Phospho-alpha-D-ribose 1-diphosphate. ATP + D-Ribose 5-phosphate <=> AMP + 5-Phospho-alpha-D-ribose 1-diphosphate (R01049, EC 2.7.6.1). Catalysed by ribose-phosphate pyrophosphokinase: Tchl_0572, Tchl_0690, Tchl_1423.
- 2-Oxoadipate <=> Glutaryl-CoA. 2-Oxoadipate + CoA + NAD+ <=> Glutaryl-CoA + CO2 + NADH + H+ (R01933, EC 1.2.1.-). Catalysed by dihydrolipoyl dehydrogenase: Tchl_1475, Tchl_2325, Tchl_3130; 2-oxoglutarate dehydrogenase E2 component (dihydrolipoamide succinyltransferase): Tchl_2324.
- Malonyl-[acyl-carrier protein] + Hexadecanoyl-[acp] <=> 3-Oxostearoyl-[acp]. Hexadecanoyl-[acp] + Malonyl-[acyl-carrier protein] <=> 3-Oxostearoyl-[acp] + Acyl-carrier protein + CO2 (R07762, EC 2.3.1.179, 2.3.1.41). Catalysed by 3-oxoacyl-[acyl-carrier-protein] synthase I: Tchl_0735; 3-oxoacyl-[acyl-carrier-protein] synthase II: Tchl_0745, Tchl_2392.
- 3-Oxostearoyl-[acp] <=> (3R)-3-Hydroxyoctadecanoyl-[acyl-carrier protein]. 3-Oxostearoyl-[acp] + NADPH + H+ <=> (3R)-3-Hydroxyoctadecanoyl-[acyl-carrier protein] + NADP+ (R07763, EC 1.1.1.100). Catalysed by 3-oxoacyl-[acyl-carrier protein] reductase: Tchl_0732, Tchl_2154, Tchl_2390.
- (3R)-3-Hydroxyoctadecanoyl-[acyl-carrier protein] <=> (2E)-Octadecenoyl-[acp]. (3R)-3-Hydroxyoctadecanoyl-[acyl-carrier protein] <=> (2E)-Octadecenoyl-[acp] + H2O (R07764, EC 2.3.1.-, 4.2.1.-). Catalysed by 3-hydroxyacyl-[acyl-carrier-protein] dehydratase: Tchl_0741, Tchl_2761.
- (2E)-Octadecenoyl-[acp] <=> Octadecanoyl-[acyl-carrier protein]. (2E)-Octadecenoyl-[acp] + NADH + H+ <=> Octadecanoyl-[acyl-carrier protein] + NAD+ (R07765, EC 1.3.1.9). Catalysed by enoyl-[acyl-carrier protein] reductase I: Tchl_0768, Tchl_2550.
- Retinol <=> Retinal. Retinol + NAD+ <=> Retinal + NADH + H+ (R02124, EC 1.1.1.1). Catalysed by S-(hydroxymethyl)glutathione dehydrogenase / alcohol dehydrogenase: Tchl_0785.
- CoA <=> Acyl-carrier protein. CoA + Apo-[acyl-carrier protein] <=> Adenosine 3',5'-bisphosphate + Acyl-carrier protein (R01625, EC 2.7.8.7). Catalysed by holo-[acyl-carrier protein] synthase: Tchl_2408.
- Acetyl-CoA <=> Malonyl-CoA. Malonyl-CoA <=> Acetyl-CoA + CO2 (R00233, EC 4.1.1.9). Catalysed by malonyl-CoA decarboxylase: Tchl_1660.
- Acetoacetyl-CoA <=> Acetoacetate. ATP + Acetoacetate + CoA <=> AMP + Diphosphate + Acetoacetyl-CoA (R01357, EC 6.2.1.16). Catalysed by acetoacetyl-CoA synthetase: Tchl_0231, Tchl_1503, Tchl_1586.
- Acetoacetyl-CoA <=> (S)-3-Hydroxybutanoyl-CoA. (S)-3-Hydroxybutanoyl-CoA + NADP+ <=> Acetoacetyl-CoA + NADPH + H+ (R01976, EC 1.1.1.157). Catalysed by 3-hydroxybutyryl-CoA dehydrogenase: Tchl_3376, Tchl_3399, Tchl_3419.
- (R)-3-Hydroxybutanoyl-CoA <=> Poly-beta-hydroxybutyrate. n (R)-3-Hydroxybutanoyl-CoA <=> Poly-beta-hydroxybutyrate + n CoA (R04254, EC 2.3.1.304). Catalysed by poly[(R)-3-hydroxyalkanoate] polymerase subunit PhaC: Tchl_1309, Tchl_1550, Tchl_3390.
- Propanoyl-CoA <=> Propanoyl phosphate. Propanoyl-CoA + Orthophosphate <=> Propanoyl phosphate + CoA (R00921, EC 2.3.1.8). Catalysed by phosphate acetyltransferase: Tchl_0766.
- Propanoyl-CoA <=> 2-Methylacetoacetyl-CoA. Propanoyl-CoA + Acetyl-CoA <=> CoA + 2-Methylacetoacetyl-CoA (R00927, EC 2.3.1.16). Catalysed by acetyl-CoA acyltransferase: Tchl_0711, Tchl_1911.
- Propanoyl-CoA <=> Enzyme N6-(S-propyldihydrolipoyl)lysine. Propanoyl-CoA + Enzyme N6-(dihydrolipoyl)lysine <=> CoA + Enzyme N6-(S-propyldihydrolipoyl)lysine (R10998, EC 2.3.1.168). Catalysed by 2-oxoisovalerate dehydrogenase E2 component (dihydrolipoyl transacylase): Tchl_2253.
- 2,5-Dichloro-4-oxohex-2-enedioate <=> 2,5-Dichloro-carboxymethylenebut-2-en-4-olide. 2,5-Dichloro-carboxymethylenebut-2-en-4-olide + H2O <=> 2,5-Dichloro-4-oxohex-2-enedioate (R06835, EC 3.1.1.45). Catalysed by carboxymethylenebutenolidase: Tchl_1605.
- L-Glutamate <=> L-Glutamine. L-Glutamine + H2O <=> L-Glutamate + Ammonia (R00256, EC 6.3.5.5). Catalysed by carbamoyl-phosphate synthase large subunit: Tchl_2952; carbamoyl-phosphate synthase small subunit: Tchl_2953.
- L-Glutamate <=> D-Glutamate (R00260, EC 5.1.1.3). Catalysed by glutamate racemase: Tchl_3257.
- 2-Oxoglutarate <=> L-Glutamate. 2 L-Glutamate + NADP+ <=> L-Glutamine + 2-Oxoglutarate + NADPH + H+ (R00114, EC 1.4.1.13). Catalysed by glutamate synthase (NADPH) large chain: Tchl_0759; glutamate synthase (NADPH) small chain: Tchl_0760.
- L-Glutamate <=> (S)-1-Pyrroline-5-carboxylate. (S)-1-Pyrroline-5-carboxylate + NAD+ + 2 H2O <=> L-Glutamate + NADH + H+ (R00707, EC 1.2.1.88). Catalysed by RHH-type transcriptional regulator, proline utilization regulon repressor / proline dehydrogenase / delta 1-pyrroline-5-carboxylate dehydrogenase: Tchl_1344.
- 2-Oxoglutarate <=> L-Glutamate. L-Glutamate + NAD+ + H2O <=> 2-Oxoglutarate + Ammonia + NADH + H+ (R00243, EC 1.4.1.2, 1.4.1.3). Catalysed by glutamate dehydrogenase (NAD(P)+): Tchl_2252; glutamate dehydrogenase: Tchl_2166.
- L-erythro-4-Hydroxyglutamate <=> L-1-Pyrroline-3-hydroxy-5-carboxylate. L-1-Pyrroline-3-hydroxy-5-carboxylate + NAD+ + 2 H2O <=> L-erythro-4-Hydroxyglutamate + NADH + H+ (R04444, EC 1.2.1.88). Catalysed by RHH-type transcriptional regulator, proline utilization regulon repressor / proline dehydrogenase / delta 1-pyrroline-5-carboxylate dehydrogenase: Tchl_1344.
- L-erythro-4-Hydroxyglutamate <=> L-1-Pyrroline-3-hydroxy-5-carboxylate. L-1-Pyrroline-3-hydroxy-5-carboxylate + NADP+ + 2 H2O <=> L-erythro-4-Hydroxyglutamate + NADPH + H+ (R04445, EC 1.2.1.88). Catalysed by RHH-type transcriptional regulator, proline utilization regulon repressor / proline dehydrogenase / delta 1-pyrroline-5-carboxylate dehydrogenase: Tchl_1344.
- L-erythro-4-Hydroxyglutamate <=> L-4-Hydroxyglutamate semialdehyde. L-erythro-4-Hydroxyglutamate + NADH + H+ <=> L-4-Hydroxyglutamate semialdehyde + NAD+ + H2O (R05051, EC 1.2.1.88). Catalysed by RHH-type transcriptional regulator, proline utilization regulon repressor / proline dehydrogenase / delta 1-pyrroline-5-carboxylate dehydrogenase: Tchl_1344.
- (4R)-4-Hydroxy-2-oxoglutarate <=> L-erythro-4-Hydroxyglutamate. D-Aspartate + (4R)-4-Hydroxy-2-oxoglutarate <=> Oxaloacetate + L-erythro-4-Hydroxyglutamate (R05053, EC 2.6.1.21). Catalysed by D-alanine transaminase: Tchl_0151.
- Glyoxylate <=> Glycolate. Glycolate + Acceptor <=> Glyoxylate + Reduced acceptor (R00476, EC 1.1.99.14). Catalysed by glycolate dehydrogenase FAD-linked subunit: Tchl_1866; glycolate dehydrogenase FAD-binding subunit: Tchl_1868; glycolate dehydrogenase iron-sulfur subunit: Tchl_1869.
- Hydroxypyruvate <=> 2-Hydroxy-3-oxopropanoate (R01394, EC 5.3.1.22). Catalysed by hydroxypyruvate isomerase: Tchl_0508.
- Ammonia <=> Hydroxylamine. Ammonia + NAD+ + H2O <=> Hydroxylamine + NADH + H+ (R00143, EC 1.7.99.1). Catalysed by nitrite reductase (NO-forming) / hydroxylamine reductase: Tchl_2591.
- Acetate <=> Acetyl-CoA. ATP + Acetate + CoA <=> ADP + Acetyl-CoA + Orthophosphate (R00229, EC 6.2.1.13). Catalysed by acetate---CoA ligase (ADP-forming): Tchl_1444, Tchl_2130.
- Acetate <=> Acetyl adenylate. ATP + Acetate <=> Diphosphate + Acetyl adenylate (R00316, EC 6.2.1.1). Catalysed by acetyl-CoA synthetase: Tchl_1007, Tchl_2541.
- Acetyl adenylate <=> Acetyl-CoA. Acetyl adenylate + CoA <=> AMP + Acetyl-CoA (R00236, EC 6.2.1.1). Catalysed by acetyl-CoA synthetase: Tchl_1007, Tchl_2541.
- Acetaldehyde <=> Acetate. Acetaldehyde + NADP+ + H2O <=> Acetate + NADPH + H+ (R00711, EC 1.2.1.-). Catalysed by aldehyde dehydrogenase: Tchl_1175.
- Pyruvate <=> (R)-Lactate. (R)-Lactate + 2 Ferricytochrome c <=> Pyruvate + 2 Ferrocytochrome c + 2 H+ (R00197, EC 1.1.2.4). Catalysed by D-lactate dehydrogenase (cytochrome): Tchl_1732.
- Pyruvate <=> L-Cysteine. L-Cysteine + H2O <=> Hydrogen sulfide + Pyruvate + Ammonia (R00782, EC 4.4.1.13). Catalysed by cysteine-S-conjugate beta-lyase: Tchl_0503.
- L-Cystine <=> Thiocysteine. L-Cystine + H2O <=> Pyruvate + Ammonia + Thiocysteine (R02408, EC 4.4.1.13). Catalysed by cysteine-S-conjugate beta-lyase: Tchl_0503.
- Pyruvate <=> D-Alanine. D-Alanine + 2-Oxoglutarate <=> Pyruvate + D-Glutamate (R01148, EC 2.6.1.21). Catalysed by D-alanine transaminase: Tchl_0151.
- D-Alanine <=> D-Alanyl-D-alanine. ATP + 2 D-Alanine <=> ADP + Orthophosphate + D-Alanyl-D-alanine (R01150, EC 6.3.2.4). Catalysed by D-alanine-D-alanine ligase: Tchl_0870.
- Pyruvate <=> D-Alanine. D-Amino acid + Pyruvate <=> 2-Oxo acid + D-Alanine (R01344, EC 2.6.1.21). Catalysed by D-alanine transaminase: Tchl_0151.
- Pyruvate <=> Mercaptopyruvate. Mercaptopyruvate + Thioredoxin <=> Hydrogen sulfide + Pyruvate + Thioredoxin disulfide (R03105, EC 2.8.1.2). Catalysed by thiosulfate/3-mercaptopyruvate sulfurtransferase: Tchl_2272, Tchl_3256.
- L-Cysteine + [Enzyme]-cysteine <=> [Enzyme]-S-sulfanylcysteine. [Enzyme]-cysteine + L-Cysteine <=> [Enzyme]-S-sulfanylcysteine + L-Alanine (R07460, EC 2.8.1.7). Catalysed by cysteine desulfurase: Tchl_2793, Tchl_2794.
- Phosphoenolpyruvate <=> Pyruvate. Nucleoside triphosphate + Pyruvate <=> NDP + Phosphoenolpyruvate (R02320, EC 2.7.1.40). Catalysed by pyruvate kinase: Tchl_3347.
- Oxaloacetate <=> L-Aspartate. L-Aspartate + H2O + Oxygen <=> Oxaloacetate + Ammonia + Hydrogen peroxide (R00357, EC 1.4.3.16). Catalysed by L-aspartate oxidase: Tchl_2394.
- Oxaloacetate <=> Pyruvate. Oxaloacetate + 2 Sodium cation <=> Pyruvate + CO2 + 2 Sodium cation (R12212, EC 7.2.4.2). Catalysed by oxaloacetate decarboxylase (Na+ extruding) subunit alpha: Tchl_1582.
- 2-Oxoglutarate <=> Succinyl-CoA. 2-Oxoglutarate + CoA + NAD+ <=> Succinyl-CoA + CO2 + NADH + H+ (R08549, EC 1.2.1.105). Catalysed by 2-oxoglutarate dehydrogenase E1 component: Tchl_2323; dihydrolipoyl dehydrogenase: Tchl_1475, Tchl_2325, Tchl_3130; 2-oxoglutarate dehydrogenase E2 component (dihydrolipoamide succinyltransferase): Tchl_2324.
- 5'-Methylthioadenosine <=> 5'-S-Methyl-5'-thioinosine. 5'-Methylthioadenosine + H2O <=> 5'-S-Methyl-5'-thioinosine + Ammonia (R09660, EC 3.5.4.31). Catalysed by 5-methylthioadenosine/S-adenosylhomocysteine deaminase: Tchl_2963.
- 5'-S-Methyl-5'-thioinosine <=> S-Methyl-5-thio-D-ribose 1-phosphate. 5'-S-Methyl-5'-thioinosine + Orthophosphate <=> Hypoxanthine + S-Methyl-5-thio-D-ribose 1-phosphate (R09668, EC 2.4.2.44). Catalysed by 5'-methylthioinosine phosphorylase: Tchl_2776.
- 2-Methylpropanoyl-CoA <=> 2-Methylprop-2-enoyl-CoA. 2-Methylpropanoyl-CoA + Acceptor <=> 2-Methylprop-2-enoyl-CoA + Reduced acceptor (R02661, EC 1.3.8.7). Catalysed by acyl-CoA dehydrogenase: Tchl_1562, Tchl_2971, Tchl_3408.
- 2-Methylprop-2-enoyl-CoA <=> (S)-3-Hydroxyisobutyryl-CoA. 2-Methylprop-2-enoyl-CoA + H2O <=> (S)-3-Hydroxyisobutyryl-CoA (R04224, EC 4.2.1.17). Catalysed by enoyl-CoA hydratase: Tchl_0609, Tchl_2973.
- 2-Methylpropanoyl-CoA <=> [Dihydrolipoyllysine-residue (2-methylpropanoyl)transferase] S-(2-methylpropanoyl)dihydrolipoyllysine. 2-Methylpropanoyl-CoA + Enzyme N6-(dihydrolipoyl)lysine <=> CoA + [Dihydrolipoyllysine-residue (2-methylpropanoyl)transferase] S-(2-methylpropanoyl)dihydrolipoyllysine (R02662, EC 2.3.1.168). Catalysed by 2-oxoisovalerate dehydrogenase E2 component (dihydrolipoyl transacylase): Tchl_2253.
- (9Z,12Z,15Z)-Octadecatrienoic acid <=> Phosphatidylcholine. Phosphatidylcholine + H2O <=> 1-Acyl-sn-glycero-3-phosphocholine + (9Z,12Z,15Z)-Octadecatrienoic acid (R07859, EC 3.1.1.4). Catalysed by phospholipase A1/A2: Tchl_2889.
- (9Z,12Z,15Z)-Octadecatrienoic acid <=> Phosphatidylcholine. Phosphatidylcholine + H2O <=> 2-Acyl-sn-glycero-3-phosphocholine + (9Z,12Z,15Z)-Octadecatrienoic acid (R07860, EC 3.1.1.32). Catalysed by phospholipase A1/A2: Tchl_2889.
- D-Phenylalanine <=> Phenylpyruvate. D-Phenylalanine + H2O + Quinone <=> Phenylpyruvate + Ammonia + Hydroquinone (R01374, EC 1.4.5.1). Catalysed by D-amino-acid dehydrogenase: Tchl_0998.
- D-Phenylalanine <=> Phenylpyruvate. D-Phenylalanine + 2-Oxoglutarate <=> Phenylpyruvate + D-Glutamate (R01582, EC 2.6.1.21). Catalysed by D-alanine transaminase: Tchl_0151.
- 2,5-Dihydroxybenzoate <=> Maleylpyruvate. 2,5-Dihydroxybenzoate + Oxygen <=> Maleylpyruvate (R02656, EC 1.13.11.4). Catalysed by gentisate 1,2-dioxygenase: Tchl_1077.
- Maleylpyruvate <=> 3-Fumarylpyruvate (R03868, EC 5.2.1.4). Catalysed by maleylpyruvate isomerase: Tchl_1074.
- 3-Fumarylpyruvate <=> Fumarate + Pyruvate. 3-Fumarylpyruvate + H2O <=> Fumarate + Pyruvate (R01085, EC 3.7.1.20). Catalysed by fumarylpyruvate hydrolase: Tchl_1076.
- L-Phenylalanine <=> 2-Phenylacetamide. L-Phenylalanine + Oxygen <=> 2-Phenylacetamide + CO2 (R00698, EC 1.11.1.21). Catalysed by catalase-peroxidase: Tchl_0026.
- Ferulate <=> Feruloyl-CoA. Ferulate + CoA + ATP <=> Feruloyl-CoA + Products of ATP breakdown (R05744, EC 6.2.1.34). Catalysed by trans-feruloyl-CoA synthase: Tchl_1081.
- 4-Coumaryl alcohol <=> p-Hydroxyphenyl lignin (R04007, EC 1.11.1.21). Catalysed by catalase-peroxidase: Tchl_0026.
- Coniferyl alcohol <=> Guaiacyl lignin (R02596, EC 1.11.1.21). Catalysed by catalase-peroxidase: Tchl_0026.
- Sinapyl alcohol <=> Syringyl lignin (R03919, EC 1.11.1.21). Catalysed by catalase-peroxidase: Tchl_0026.
- Itaconate <=> Itaconyl-CoA. ATP + Itaconate + CoA <=> ADP + Orthophosphate + Itaconyl-CoA (R02404, EC 6.2.1.5). Catalysed by succinyl-CoA synthetase alpha subunit: Tchl_0649; succinyl-CoA synthetase beta subunit: Tchl_0648.
- D-Fructose 6-phosphate <=> D-Fructose 1,6-bisphosphate. Diphosphate + D-Fructose 6-phosphate <=> Orthophosphate + D-Fructose 1,6-bisphosphate (R00764, EC 2.7.1.90). Catalysed by ATP-dependent phosphofructokinase / diphosphate-dependent phosphofructokinase: Tchl_3149.
- GTP <=> Guanosine 3'-diphosphate 5'-triphosphate. ATP + GTP <=> AMP + Guanosine 3'-diphosphate 5'-triphosphate (R00429, EC 2.7.6.5). Catalysed by GTP pyrophosphokinase: Tchl_2661; GTP diphosphokinase / guanosine-3',5'-bis(diphosphate) 3'-diphosphatase: Tchl_0243.
- Guanosine 3'-diphosphate 5'-triphosphate <=> Guanosine 3',5'-bis(diphosphate). Guanosine 3'-diphosphate 5'-triphosphate + H2O <=> Guanosine 3',5'-bis(diphosphate) + Orthophosphate (R03409, EC 3.6.1.11, 3.6.1.40). Catalysed by exopolyphosphatase / guanosine-5'-triphosphate,3'-diphosphate pyrophosphatase: Tchl_2663.
- Guanosine 3',5'-bis(diphosphate) <=> GDP. Guanosine 3',5'-bis(diphosphate) + H2O <=> GDP + Diphosphate (R00336, EC 3.1.7.2). Catalysed by GTP diphosphokinase / guanosine-3',5'-bis(diphosphate) 3'-diphosphatase: Tchl_0243.
- GDP <=> GTP. GTP + Pyruvate <=> GDP + Phosphoenolpyruvate (R00430, EC 2.7.1.40). Catalysed by pyruvate kinase: Tchl_3347.
- GTP <=> 3',5'-Cyclic GMP. GTP <=> 3',5'-Cyclic GMP + Diphosphate (R00434, EC 4.6.1.1). Catalysed by adenylate cyclase: Tchl_0691.
- Guanine <=> GMP. GMP + Diphosphate <=> Guanine + 5-Phospho-alpha-D-ribose 1-diphosphate (R01229, EC 2.4.2.8). Catalysed by hypoxanthine phosphoribosyltransferase: Tchl_1506.
- Xanthine <=> Xanthosine 5'-phosphate. Xanthosine 5'-phosphate + Diphosphate <=> Xanthine + 5-Phospho-alpha-D-ribose 1-diphosphate (R02142, EC 2.4.2.8). Catalysed by hypoxanthine phosphoribosyltransferase: Tchl_1506.
- Xanthosine 5'-phosphate <=> Xanthosine. Xanthosine 5'-phosphate + H2O <=> Xanthosine + Orthophosphate (R02719, EC 3.1.3.5). Catalysed by 5'/3'-nucleotidase: Tchl_2073.
- Xanthosine <=> Xanthine. Xanthosine + Orthophosphate <=> Xanthine + alpha-D-Ribose 1-phosphate (R02297, EC 2.4.2.1). Catalysed by purine/pyrimidine-nucleoside phosphorylase: Tchl_2523.
- dGTP <=> dGMP. dGTP + H2O <=> dGMP + Diphosphate (R01855, EC 3.6.1.-). Catalysed by XTP/dITP diphosphohydrolase: Tchl_1152.
- dGTP <=> Deoxyguanosine. dGTP + H2O <=> Deoxyguanosine + Triphosphate (R01856, EC 3.1.5.1). Catalysed by dGTPase: Tchl_0758.
- Deoxyguanosine <=> dGMP. dGMP + H2O <=> Deoxyguanosine + Orthophosphate (R01968, EC 3.1.3.5). Catalysed by 5'/3'-nucleotidase: Tchl_2073.
